Fatty Acid Oxidation (Octanoate) (SMP0370945)

Organism: Prevotella copri
Category: Metabolite Pathway / Metabolic
Propagated by homology from SMP0001038

Description:
Fatty acid oxidation is also known as beta-oxidation. Fatty acids are an important energy source because they are anhydrous and can be reduced. Fatty acids are good sources of energy as they yield more energy than carbohydrates. The fatty acid oxidation pathway degrades fatty acids into acetyl-CoA under anaerobic and aerobic conditions. Enzymes of this pathway can process short and long chain fatty acids. The first step in the pathway is the conversion of acyl-CoA to enoyl-CoA. The pathway continues in a cycle, each turn removing two carbon atoms from the input acyl-CoA to produce acetyl-CoA. Each turn also produces NADH.